Pathway: Biosynthesis of various siderophores - Bacillus velezensis JS25R
KEGG pathway bmp00975
Organism: Bacillus velezensis JS25R (Prokaryotes > Bacteria > Bacilli > Bacillus)
The steps and any description are KEGG's general ones. This genome's genes are matched to them by orthology.
Class: Metabolism > Biosynthesis of other secondary metabolites

Reactions:
- Cadaverine + FADH2 + Oxygen <=> N-Hydroxycadaverine + FAD + H2O (R13598, EC 1.14.13.-). Catalysed by putrescine/cadaverine/1,3-diaminopropane N-hydroxylase: iucD (NG74_01015).
